A KEGG organism pathway
Organism: Rhizobium rhizogenes K599 (Prokaryotes > Bacteria > Alphaproteobacteria > Rhizobium)
Derived from the reference map by orthology, which does not show that the pathway is active here.

Reactions:
3-Hydroxy-3-(4-methylpent-3-en-1-yl)glutaryl-CoA => 7-Methyl-3-oxo-6-octenoyl-CoA. 3-Hydroxy-3-(4-methylpent-3-en-1-yl)glutaryl-CoA <=> 7-Methyl-3-oxo-6-octenoyl-CoA + Acetate (R08090, EC 4.1.3.4). Catalysed by hydroxymethylglutaryl-CoA lyase: B0909_21230.
(2E)-5-Methylhexa-2,4-dienoyl-CoA => 3-Hydroxy-5-methylhex-4-enoyl-CoA. (2E)-5-Methylhexa-2,4-dienoyl-CoA + H2O <=> 3-Hydroxy-5-methylhex-4-enoyl-CoA (R08093, EC 4.2.1.17). Catalysed by enoyl-CoA hydratase: B0909_11855; 3-hydroxyacyl-CoA dehydrogenase / enoyl-CoA hydratase / 3-hydroxybutyryl-CoA epimerase: B0909_11140.
3-Hydroxy-5-methylhex-4-enoyl-CoA => 5-Methyl-3-oxo-4-hexenoyl-CoA. 3-Hydroxy-5-methylhex-4-enoyl-CoA + NAD+ <=> 5-Methyl-3-oxo-4-hexenoyl-CoA + NADH + H+ (R08094, EC 1.1.1.35). Catalysed by 3-hydroxyacyl-CoA dehydrogenase / enoyl-CoA hydratase / 3-hydroxybutyryl-CoA epimerase: B0909_11140.
cis-2-Methyl-5-isopropylhexa-2,5-dienoyl-CoA => 3-Hydroxy-2,6-dimethyl-5-methylene-heptanoyl-CoA. cis-2-Methyl-5-isopropylhexa-2,5-dienoyl-CoA + H2O <=> 3-Hydroxy-2,6-dimethyl-5-methylene-heptanoyl-CoA (R06411, EC 4.2.1.17). Catalysed by enoyl-CoA hydratase: B0909_11855; 3-hydroxyacyl-CoA dehydrogenase / enoyl-CoA hydratase / 3-hydroxybutyryl-CoA epimerase: B0909_11140.
trans-2-Methyl-5-isopropylhexa-2,5-dienoyl-CoA => 3-Hydroxy-2,6-dimethyl-5-methylene-heptanoyl-CoA. trans-2-Methyl-5-isopropylhexa-2,5-dienoyl-CoA + H2O <=> 3-Hydroxy-2,6-dimethyl-5-methylene-heptanoyl-CoA (R06412, EC 4.2.1.17). Catalysed by enoyl-CoA hydratase: B0909_11855; 3-hydroxyacyl-CoA dehydrogenase / enoyl-CoA hydratase / 3-hydroxybutyryl-CoA epimerase: B0909_11140.

The pathway described above: Pinene, camphor and geraniol degradation - Rhizobium rhizogenes K599
KEGG pathway aro00907
Class: Metabolism > Metabolism of terpenoids and polyketides
